Streptococcus_pneumoniae_R6_SEED_model (yw595/SEED): De Novo Purine Biosynthesis
Organism: Streptococcus pneumoniae R6
11 reactions and 12 genes.

reaction | equation | compartment | EC | gene rule | PMID
rxn00832: IMP 1,2-hydrolase (decyclizing) | H2O + IMP ⇌ FAICAR | cytosol | 2.1.2.3, 3.5.4.10 | peg.2105 | -
rxn03137: 10-Formyltetrahydrofolate:5'-phosphoribosyl-5-amino-4- | 10-Formyltetrahydrofolate + AICAR ⇌ Tetrahydrofolate + FAICAR | cytosol | 2.1.2.3 | peg.2105 | -
rxn03004: 10-Formyltetrahydrofolate:5'-phosphoribosylglycinamide | 10-Formyltetrahydrofolate + GAR ⇌ H+ + Tetrahydrofolate + N-Formyl-GAR | cytosol | 2.1.2.2 | peg.49 | -
rxn03084: 5'-Phosphoribosylformylglycinamide:L-glutamine amido-ligase | H2O + ATP + L-Glutamine + N-Formyl-GAR → ADP + Phosphate + L-Glutamate + H+ + 5'-Phosphoribosylformylglycinamidine | cytosol | 6.3.5.3 | peg.2174 | -
rxn02937: 2-(Formamido)-N1-(5-phosphoribosyl)acetamidine cyclo-ligase | ATP + 5'-Phosphoribosylformylglycinamidine ⇌ ADP + Phosphate + H+ + AIR | cytosol | 6.3.3.1 | peg.48 | -
rxn03147: 1-(5-Phosphoribosyl)-5-amino-4-carboxyimidazole:L-aspartate ligase | ATP + L-Aspartate + 5'-Phosphoribosyl-4-carboxy-5-aminoimidazole → ADP + Phosphate + 2 H+ + SAICAR | cytosol | 6.3.2.6 | peg.2218 | -
rxn03136: 1-(5'-Phosphoribosyl)-5-amino-4-(N-succinocarboxamide)-imidazole | SAICAR ⇌ Fumarate + AICAR | cytosol | 4.3.2.2 | peg.56 | -
rxn00770: ATP:D-ribose-5-phosphate pyrophosphotransferase | ATP + ribose-5-phosphate ⇌ AMP + PRPP | cytosol | 2.7.6.1 | (peg.1002) or (peg.2127) | -
rxn00790: 5-Phosphoribosylamine:pyrophosphate phosphoribosyltransferase | H2O + L-Glutamine + PRPP → PPi + L-Glutamate + 5-Phosphoribosylamine | cytosol | 2.4.2.14 | peg.47 | -
rxn02895: 5-Phospho-D-ribosylamine:glycine ligase (ADP-forming) | ATP + Glycine + 5-Phosphoribosylamine → ADP + Phosphate + H+ + GAR | cytosol | 6.3.4.13 | peg.52 | -
rxn02938: 1-(5-Phospho-D-ribosyl)-5-amino-4-imidazolecarboxylate carboxy-lyase | H+ + 5'-Phosphoribosyl-4-carboxy-5-aminoimidazole → CO2 + AIR | cytosol | 4.1.1.21 | peg.2075 and peg.2138 | -